Pathway: Biosynthesis of secondary metabolites - Shewanella glacialimarina (part 3 of 3)
KEGG pathway sgla01110
Organism: Shewanella glacialimarina (Prokaryotes > Bacteria > other Gammaproteobacteria > Shewanella)
Projected from a reference pathway through KEGG orthologs, so not all of it need apply to this organism.
Only part of this genome's gene assignments is listed here.

Further reactions
* Phosphatidate <=> CDP-diacylglycerol. CTP + Phosphatidate <=> Diphosphate + CDP-diacylglycerol (R01799, EC 2.7.7.41). Catalysed by phosphatidate cytidylyltransferase: FJ709_12030.
* Phosphatidate <=> 1-Acyl-sn-glycerol 3-phosphate. Phosphatidate + CoA <=> 1-Acyl-sn-glycerol 3-phosphate + Acyl-CoA (R02241, EC 2.3.1.51). Catalysed by 1-acyl-sn-glycerol-3-phosphate acyltransferase: FJ709_02555.
* 1,2-Diacyl-sn-glycerol <=> Phosphatidate. ATP + 1,2-Diacyl-sn-glycerol <=> ADP + Phosphatidate (R02240, EC 2.7.1.107). Catalysed by diacylglycerol kinase (ATP): FJ709_11430.
* Phosphatidylcholine <=> (9Z,12Z,15Z)-Octadecatrienoic acid. Phosphatidylcholine + H2O <=> 1-Acyl-sn-glycero-3-phosphocholine + (9Z,12Z,15Z)-Octadecatrienoic acid (R07859, EC 3.1.1.4). Catalysed by phospholipase A1/A2: FJ709_03415.
* Phosphatidylcholine <=> (9Z,12Z,15Z)-Octadecatrienoic acid. Phosphatidylcholine + H2O <=> 2-Acyl-sn-glycero-3-phosphocholine + (9Z,12Z,15Z)-Octadecatrienoic acid (R07860, EC 3.1.1.32). Catalysed by phospholipase A1/A2: FJ709_03415.
* ADP <=> ATP. ATP + NDP <=> ADP + Nucleoside triphosphate (R00331, EC 2.7.4.6). Catalysed by nucleoside-diphosphate kinase: FJ709_07525.
* L-Glutamate 5-semialdehyde <=> L-Glutamyl 5-phosphate. L-Glutamate 5-semialdehyde + Orthophosphate + NADP+ <=> L-Glutamyl 5-phosphate + NADPH + H+ (R03313, EC 1.2.1.41). Catalysed by glutamate-5-semialdehyde dehydrogenase: FJ709_00860, FJ709_14755.
* N-Acetyl-L-glutamate 5-semialdehyde <=> N-Acetyl-L-glutamate 5-phosphate. N-Acetyl-L-glutamate 5-semialdehyde + Orthophosphate + NADP+ <=> N-Acetyl-L-glutamate 5-phosphate + NADPH + H+ (R03443, EC 1.2.1.38). Catalysed by N-acetyl-gamma-glutamyl-phosphate reductase: argC (FJ709_18505).
* L-Ornithine <=> Putrescine. L-Ornithine <=> Putrescine + CO2 (R00670, EC 4.1.1.17). Catalysed by ornithine decarboxylase: FJ709_17245.
* S-Adenosylmethioninamine + Putrescine <=> Spermidine. S-Adenosylmethioninamine + Putrescine <=> 5'-Methylthioadenosine + Spermidine (R01920, EC 2.5.1.16). Catalysed by spermidine synthase: FJ709_16240.
* sn-Glycerol 3-phosphate <=> Glycerone phosphate. sn-Glycerol 3-phosphate + NAD+ <=> Glycerone phosphate + NADH + H+ (R00842, EC 1.1.1.94). Catalysed by glycerol-3-phosphate dehydrogenase (NAD(P)+): gpsA (FJ709_19235).
* sn-Glycerol 3-phosphate <=> Glycerone phosphate. sn-Glycerol 3-phosphate + NADP+ <=> Glycerone phosphate + NADPH + H+ (R00844, EC 1.1.1.94). Catalysed by glycerol-3-phosphate dehydrogenase (NAD(P)+): gpsA.
* sn-Glycerol 3-phosphate <=> 1-Acyl-sn-glycerol 3-phosphate. sn-Glycerol 3-phosphate + Acyl-CoA <=> 1-Acyl-sn-glycerol 3-phosphate + CoA (R00851, EC 2.3.1.15). Catalysed by glycerol-3-phosphate O-acyltransferase: plsB (FJ709_18380).
* sn-Glycerol 3-phosphate <=> 1-Acyl-sn-glycerol 3-phosphate. Acyl phosphate + sn-Glycerol 3-phosphate <=> 1-Acyl-sn-glycerol 3-phosphate + Orthophosphate (R12241, EC 2.3.1.275). Catalysed by acyl phosphate:glycerol-3-phosphate acyltransferase: plsY (FJ709_14570).
* D-Ribulose 5-phosphate <=> D-Xylulose 5-phosphate (R01529, EC 5.1.3.1). Catalysed by ribulose-phosphate 3-epimerase: FJ709_01660.
* 2-Polyprenyl-6-methoxyphenol <=> 2-Polyprenyl-6-methoxy-1,4-benzoquinone. 2-Polyprenyl-6-methoxyphenol + Oxygen <=> 2-Polyprenyl-6-methoxy-1,4-benzoquinone + H2O (R08773, EC 1.14.13.-). Catalysed by 2-octaprenyl-6-methoxyphenol hydroxylase: ubiH.
* 2-Polyprenyl-6-methoxy-1,4-benzoquinone <=> 2-Polyprenyl-3-methyl-6-methoxy-1,4-benzoquinone. 2-Polyprenyl-6-methoxy-1,4-benzoquinone + S-Adenosyl-L-methionine <=> 2-Polyprenyl-3-methyl-6-methoxy-1,4-benzoquinone + S-Adenosyl-L-homocysteine (R08774). Catalysed by demethylmenaquinone methyltransferase / 2-methoxy-6-polyprenyl-1,4-benzoquinol methylase: ubiE.
* 2-Polyprenyl-3-methyl-6-methoxy-1,4-benzoquinone <=> 2-Polyprenyl-3-methyl-5-hydroxy-6-methoxy-1,4-benzoquinone. 2-Polyprenyl-3-methyl-6-methoxy-1,4-benzoquinone + Reduced acceptor + Oxygen <=> 2-Polyprenyl-3-methyl-5-hydroxy-6-methoxy-1,4-benzoquinone + Acceptor + H2O (R08775, EC 1.14.13.-). Catalysed by 3-demethoxyubiquinol 3-hydroxylase: ubiF.
* D-Fructose 1,6-bisphosphate <=> Glycerone phosphate + D-Glyceraldehyde 3-phosphate (R01068, EC 4.1.2.13). Catalysed by fructose-bisphosphate aldolase, class II: FJ709_15570.
* D-Glyceraldehyde 3-phosphate <=> Glycerone phosphate (R01015, EC 5.3.1.1). Catalysed by triosephosphate isomerase (TIM): FJ709_04710.
* D-Glyceraldehyde 3-phosphate <=> 3-Phospho-D-glyceroyl phosphate. D-Glyceraldehyde 3-phosphate + Orthophosphate + NAD+ <=> 3-Phospho-D-glyceroyl phosphate + NADH + H+ (R01061, EC 1.2.1.12). Catalysed by glyceraldehyde 3-phosphate dehydrogenase (phosphorylating): FJ709_10190, gap (FJ709_10200).
* D-Glyceraldehyde 3-phosphate + D-Fructose 6-phosphate <=> D-Erythrose 4-phosphate + D-Xylulose 5-phosphate. D-Fructose 6-phosphate + D-Glyceraldehyde 3-phosphate <=> D-Erythrose 4-phosphate + D-Xylulose 5-phosphate (R01067, EC 2.2.1.1). Catalysed by transketolase: tkt (FJ709_15585).
* D-Glyceraldehyde 3-phosphate + Sedoheptulose 7-phosphate <=> D-Xylulose 5-phosphate + D-Ribose 5-phosphate. Sedoheptulose 7-phosphate + D-Glyceraldehyde 3-phosphate <=> D-Ribose 5-phosphate + D-Xylulose 5-phosphate (R01641, EC 2.2.1.1). Catalysed by transketolase: tkt.
* D-Ribose 5-phosphate <=> 5-Phospho-alpha-D-ribose 1-diphosphate. ATP + D-Ribose 5-phosphate <=> AMP + 5-Phospho-alpha-D-ribose 1-diphosphate (R01049, EC 2.7.6.1). Catalysed by ribose-phosphate pyrophosphokinase: FJ709_04290.
* D-Ribose 5-phosphate <=> D-Ribulose 5-phosphate (R01056, EC 5.3.1.6). Catalysed by ribose 5-phosphate isomerase A: rpiA (FJ709_03935).
* D-Glyceraldehyde 3-phosphate + Sedoheptulose 7-phosphate <=> D-Erythrose 4-phosphate + D-Fructose 6-phosphate. Sedoheptulose 7-phosphate + D-Glyceraldehyde 3-phosphate <=> D-Erythrose 4-phosphate + D-Fructose 6-phosphate (R08575, EC 2.2.1.2). Catalysed by transaldolase: tal (FJ709_04965).
* D-Fructose 6-phosphate <=> D-Fructose 1,6-bisphosphate. D-Fructose 1,6-bisphosphate + H2O <=> D-Fructose 6-phosphate + Orthophosphate (R00762, EC 3.1.3.11). Catalysed by fructose-1,6-bisphosphatase I: FJ709_16925.
* 2-Oxoadipate <=> Glutaryl-CoA. 2-Oxoadipate + CoA + NAD+ <=> Glutaryl-CoA + CO2 + NADH + H+ (R01933, EC 1.2.1.-). Catalysed by dihydrolipoyl dehydrogenase: lpdA; 2-oxoglutarate dehydrogenase E2 component (dihydrolipoamide succinyltransferase): odhB.
* Indole <=> L-Tryptophan. L-Serine + Indole <=> L-Tryptophan + H2O (R00674, EC 4.2.1.20). Catalysed by tryptophan synthase alpha chain: trpA; tryptophan synthase beta chain: trpB.
* S-Adenosyl-L-methionine <=> S-Adenosylmethioninamine. S-Adenosyl-L-methionine + H+ <=> S-Adenosylmethioninamine + CO2 (R00178, EC 4.1.1.50). Catalysed by S-adenosylmethionine decarboxylase: FJ709_11015.
* L-Arginine <=> Agmatine. L-Arginine <=> Agmatine + CO2 (R00566, EC 4.1.1.19). Catalysed by arginine decarboxylase: speA (FJ709_11020).
* Agmatine <=> N-Carbamoylputrescine. Agmatine + H2O <=> N-Carbamoylputrescine + Ammonia (R01416, EC 3.5.3.12). Catalysed by agmatine deiminase: aguA (FJ709_08685).
* Prephenate <=> 3-(4-Hydroxyphenyl)pyruvate. Prephenate + NAD+ <=> 3-(4-Hydroxyphenyl)pyruvate + CO2 + NADH + H+ (R01728, EC 1.3.1.12). Catalysed by chorismate mutase / prephenate dehydrogenase: tyrA.
* Isocitrate <=> 2-Oxoglutarate. Isocitrate + NAD+ <=> 2-Oxoglutarate + CO2 + NADH + H+ (R00709, EC 1.1.1.41). Catalysed by isocitrate dehydrogenase (NAD+): FJ709_12735.
* Isocitrate <=> Oxalosuccinate. Isocitrate + NADP+ <=> Oxalosuccinate + NADPH + H+ (R01899, EC 1.1.1.42). Catalysed by isocitrate dehydrogenase: FJ709_08235.
* Oxalosuccinate <=> 2-Oxoglutarate. Oxalosuccinate <=> 2-Oxoglutarate + CO2 (R00268, EC 1.1.1.42). Catalysed by isocitrate dehydrogenase: FJ709_08235.
* (S)-Malate <=> Fumarate. (S)-Malate <=> Fumarate + H2O (R01082, EC 4.2.1.2). Catalysed by fumarate hydratase, class I: FJ709_10325; fumarate hydratase, class II: aspA (FJ709_08675).
* D-Glucose 1-phosphate <=> alpha-D-Glucose 6-phosphate (R00959, EC 5.4.2.2). Catalysed by phosphoglucomutase: FJ709_09485.
* alpha-D-Glucose 6-phosphate <=> beta-D-Glucose 6-phosphate (R02739, EC 5.1.3.15, 5.3.1.9). Catalysed by glucose-6-phosphate 1-epimerase: FJ709_08305; glucose-6-phosphate isomerase: FJ709_04960.
* beta-D-Glucose 6-phosphate <=> D-Glucono-1,5-lactone 6-phosphate. beta-D-Glucose 6-phosphate + NADP+ <=> D-Glucono-1,5-lactone 6-phosphate + NADPH + H+ (R02736, EC 1.1.1.363, 1.1.1.49). Catalysed by glucose-6-phosphate 1-dehydrogenase: zwf (FJ709_10350).
* D-Glucono-1,5-lactone 6-phosphate <=> 6-Phospho-D-gluconate. D-Glucono-1,5-lactone 6-phosphate + H2O <=> 6-Phospho-D-gluconate (R02035, EC 3.1.1.31). Catalysed by 6-phosphogluconolactonase: pgl (FJ709_10345).
* 6-Phospho-D-gluconate <=> D-Ribulose 5-phosphate. 6-Phospho-D-gluconate + NADP+ <=> D-Ribulose 5-phosphate + CO2 + NADPH + H+ (R01528, EC 1.1.1.44). Catalysed by 6-phosphogluconate dehydrogenase: gndA (FJ709_12530).
* 6-Phospho-D-gluconate <=> D-Ribulose 5-phosphate. 6-Phospho-D-gluconate + NAD+ <=> D-Ribulose 5-phosphate + CO2 + NADH + H+ (R10221, EC 1.1.1.343). Catalysed by 6-phosphogluconate dehydrogenase: gndA.
* beta-D-Glucose 6-phosphate <=> D-Glucono-1,5-lactone 6-phosphate. beta-D-Glucose 6-phosphate + NAD+ <=> D-Glucono-1,5-lactone 6-phosphate + NADH + H+ (R10907, EC 1.1.1.363). Catalysed by glucose-6-phosphate 1-dehydrogenase: zwf.
* alpha-D-Glucose 6-phosphate <=> beta-D-Fructose 6-phosphate (R02740, EC 5.3.1.9). Catalysed by glucose-6-phosphate isomerase: FJ709_04960.
* alpha-D-Glucose 6-phosphate <=> D-Fructose 6-phosphate (R13199, EC 5.3.1.9). Catalysed by glucose-6-phosphate isomerase: FJ709_04960.
* D-Glucose 1-phosphate <=> D-Glucose 6-phosphate (R08639, EC 5.4.2.2). Catalysed by phosphoglucomutase: FJ709_09485.
* D-Glucose 6-phosphate <=> D-Fructose 6-phosphate (R00771, EC 5.3.1.9). Catalysed by glucose-6-phosphate isomerase: FJ709_04960.
* 1D-myo-Inositol 3-phosphate <=> myo-Inositol. 1D-myo-Inositol 3-phosphate + H2O <=> myo-Inositol + Orthophosphate (R01187, EC 3.1.3.25). Catalysed by myo-inositol-1(or 4)-monophosphatase: suhB (FJ709_07475).
* Starch <=> D-Glucose 1-phosphate. Starch + Orthophosphate <=> Amylose + D-Glucose 1-phosphate (R02111, EC 2.4.1.1). Catalysed by glycogen phosphorylase: FJ709_09420; 4-alpha-glucanotransferase: malQ (FJ709_09405); pullulanase: pulA (FJ709_13820).
* Starch <=> Maltose + Dextrin. Starch <=> Dextrin + Maltose (R02112, EC 3.2.1.1). Catalysed by alpha-amylase: FJ709_19325.
* Maltodextrin <=> Maltose. Maltodextrin + H2O <=> Maltose (R11262, EC 3.2.1.1). Catalysed by alpha-amylase: FJ709_19325.
* L-Homoserine <=> O-Succinyl-L-homoserine. Succinyl-CoA + L-Homoserine <=> CoA + O-Succinyl-L-homoserine (R01777, EC 2.3.1.46). Catalysed by homoserine O-succinyltransferase/O-acetyltransferase: metA (FJ709_11890).
* O-Succinyl-L-homoserine <=> Succinate + L-Cystathionine. O-Succinyl-L-homoserine + L-Cysteine <=> L-Cystathionine + Succinate (R03260, EC 2.5.1.48). Catalysed by cystathionine gamma-synthase: metB (FJ709_02410).
* Succinate <=> Succinyl-CoA. ATP + Succinate + CoA <=> ADP + Orthophosphate + Succinyl-CoA (R00405, EC 6.2.1.5). Catalysed by succinyl-CoA synthetase alpha subunit: sucD (FJ709_08120); succinyl-CoA synthetase beta subunit: sucC (FJ709_08115).
* Succinate <=> Fumarate. Quinone + Succinate <=> Hydroquinone + Fumarate (R02164, EC 1.3.5.1). Catalysed by succinate dehydrogenase flavoprotein subunit: FJ709_17500; succinate dehydrogenase flavoprotein subunit: sdhA (FJ709_08095); succinate dehydrogenase iron-sulfur subunit: FJ709_08100; succinate dehydrogenase cytochrome b subunit: sdhC (FJ709_08085); succinate dehydrogenase membrane anchor subunit: sdhD (FJ709_08090); succinate dehydrogenase iron-sulfur subunit: FJ709_17495; succinate dehydrogenase subunit C: FJ709_17505.
* Succinate <=> Fumarate. Succinate + 2 Ferricytochrome c <=> Fumarate + 2 Ferrocytochrome c (R13137, EC 1.3.2.4). Catalysed by fumarate reductase (cytochrome): FJ709_02680.
* L-Threonine <=> Glycine. L-Threonine <=> Glycine + Acetaldehyde (R00751, EC 4.1.2.48). Catalysed by threonine aldolase: ltaE (FJ709_12640).
* L-Threonine <=> 2-Oxobutanoate. L-Threonine <=> 2-Oxobutanoate + Ammonia (R00996, EC 4.3.1.19). Catalysed by threonine dehydratase: ilvA.
* Fe-coproporphyrin III <=> Coproporphyrin III. Fe-coproporphyrin III + 2 H+ <=> Coproporphyrin III + Fe2+ (R11329, EC 4.99.1.9). Catalysed by protoporphyrin/coproporphyrin ferrochelatase: FJ709_05255.
* Aminofructose 6-phosphate <=> Iminoerythrose 4-phosphate. Aminofructose 6-phosphate + D-Ribose 5-phosphate <=> Iminoerythrose 4-phosphate + Sedoheptulose 7-phosphate (R06590, EC 2.2.1.1). Catalysed by transketolase: tkt.
* AMP <=> ADP. ATP + AMP <=> 2 ADP (R00127, EC 2.7.4.3). Catalysed by adenylate kinase: FJ709_06530.
* IMP <=> 1-(5'-Phosphoribosyl)-5-formamido-4-imidazolecarboxamide. IMP + H2O <=> 1-(5'-Phosphoribosyl)-5-formamido-4-imidazolecarboxamide (R01127, EC 3.5.4.10). Catalysed by phosphoribosylaminoimidazolecarboxamide formyltransferase / IMP cyclohydrolase: purH (FJ709_17315).
* IMP <=> Xanthosine 5'-phosphate. IMP + NAD+ + H2O <=> Xanthosine 5'-phosphate + NADH + H+ (R01130, EC 1.1.1.205). Catalysed by IMP dehydrogenase: guaB (FJ709_13350).
* Xanthosine 5'-phosphate <=> Xanthine. Xanthosine 5'-phosphate + Diphosphate <=> Xanthine + 5-Phospho-alpha-D-ribose 1-diphosphate (R02142, EC 2.4.2.8). Catalysed by hypoxanthine phosphoribosyltransferase: hpt (FJ709_03550).
* Xanthosine 5'-phosphate <=> Xanthosine. Xanthosine 5'-phosphate + H2O <=> Xanthosine + Orthophosphate (R02719, EC 3.1.3.5). Catalysed by 5'-nucleotidase: FJ709_13440; 5'-nucleotidase: FJ709_08415; 5'/3'-nucleotidase: surE (FJ709_14040); 5'-nucleotidase / UDP-sugar diphosphatase: FJ709_01945, FJ709_09335.
* Xanthosine <=> Xanthine. Xanthosine + Orthophosphate <=> Xanthine + alpha-D-Ribose 1-phosphate (R02297, EC 2.4.2.1). Catalysed by purine-nucleoside phosphorylase: deoD (FJ709_04810); purine/pyrimidine-nucleoside phosphorylase: FJ709_01280.
* L-Asparagine <=> L-Aspartate. L-Asparagine + H2O <=> L-Aspartate + Ammonia (R00485, EC 3.5.1.1). Catalysed by L-asparaginase: ansA (FJ709_09380); L-asparaginase / beta-aspartyl-peptidase: FJ709_07175.
* Sulfate <=> Adenylyl sulfate. ATP + Sulfate <=> Diphosphate + Adenylyl sulfate (R00529, EC 2.7.7.4). Catalysed by sulfate adenylyltransferase subunit 1: cysN (FJ709_03430); sulfate adenylyltransferase subunit 2: cysD (FJ709_03425).
* L-Asparagine <=> L-Aspartate. ATP + L-Aspartate + L-Glutamine + H2O <=> AMP + Diphosphate + L-Asparagine + L-Glutamate (R00578, EC 6.3.5.4). Catalysed by asparagine synthase (glutamine-hydrolysing): FJ709_08405.
* N-Acetylornithine <=> L-Ornithine. N-Acetylornithine + H2O <=> Acetate + L-Ornithine (R00669, EC 3.5.1.16). Catalysed by acetylornithine deacetylase: argE (FJ709_18510).
* Ethanol <=> Acetaldehyde. Ethanol + NAD+ <=> Acetaldehyde + NADH + H+ (R00754, EC 1.1.1.1). Catalysed by S-(hydroxymethyl)glutathione dehydrogenase / alcohol dehydrogenase: FJ709_19495; acetaldehyde dehydrogenase / alcohol dehydrogenase: adhE (FJ709_07425); alcohol dehydrogenase: yiaY (FJ709_12825).
* 5-Phosphoribosylamine <=> 5-Phospho-alpha-D-ribose 1-diphosphate. 5-Phosphoribosylamine + Diphosphate + L-Glutamate <=> L-Glutamine + 5-Phospho-alpha-D-ribose 1-diphosphate + H2O (R01072, EC 2.4.2.14). Catalysed by amidophosphoribosyltransferase: purF (FJ709_06210).
* L-Leucine <=> 4-Methyl-2-oxopentanoate. L-Leucine + H2O + NAD+ <=> 4-Methyl-2-oxopentanoate + Ammonia + NADH + H+ (R01088, EC 1.4.1.9). Catalysed by leucine dehydrogenase: FJ709_08195.
* L-Leucine <=> 4-Methyl-2-oxopentanoate. L-Leucine + 2-Oxoglutarate <=> 4-Methyl-2-oxopentanoate + L-Glutamate (R01090, EC 2.6.1.42). Catalysed by branched-chain amino acid aminotransferase: FJ709_01825.
* Butanoyl-CoA <=> Crotonoyl-CoA. Butanoyl-CoA + NAD+ <=> Crotonoyl-CoA + NADH + H+ (R01171, EC 1.3.1.44). Catalysed by enoyl-[acyl-carrier protein] reductase / trans-2-enoyl-CoA reductase (NAD+): FJ709_06390.
* Butanoyl-CoA <=> Crotonoyl-CoA. Butanoyl-CoA + FAD <=> FADH2 + Crotonoyl-CoA (R01175, EC 1.3.8.7). Catalysed by acyl-CoA dehydrogenase: FJ709_08730.
* alpha-D-Glucose <=> beta-D-Glucose (R01602, EC 5.1.3.3). Catalysed by aldose 1-epimerase: FJ709_17795.
* Apo-[acyl-carrier protein] <=> Acyl-carrier protein. CoA + Apo-[acyl-carrier protein] <=> Adenosine 3',5'-bisphosphate + Acyl-carrier protein (R01625, EC 2.7.8.7). Catalysed by holo-[acyl-carrier protein] synthase: FJ709_14245.
* (S)-3-Hydroxybutanoyl-CoA <=> Acetoacetyl-CoA. (S)-3-Hydroxybutanoyl-CoA + NAD+ <=> Acetoacetyl-CoA + NADH + H+ (R01975, EC 1.1.1.35). Catalysed by 3-hydroxyacyl-CoA dehydrogenase / enoyl-CoA hydratase / 3-hydroxybutyryl-CoA epimerase: fadJ (FJ709_05670); 3-hydroxyacyl-CoA dehydrogenase / enoyl-CoA hydratase / 3-hydroxybutyryl-CoA epimerase / enoyl-CoA isomerase: fadB (FJ709_00080).
* N-Acetylornithine <=> N-Acetyl-L-glutamate 5-semialdehyde. N-Acetylornithine + 2-Oxoglutarate <=> N-Acetyl-L-glutamate 5-semialdehyde + L-Glutamate (R02283, EC 2.6.1.11). Catalysed by acetylornithine/N-succinyldiaminopimelate aminotransferase: FJ709_16420.
* Prunasin <=> Mandelonitrile. Prunasin + H2O <=> Mandelonitrile + D-Glucose (R02558, EC 3.2.1.21). Catalysed by beta-glucosidase: FJ709_07685; beta-glucosidase: FJ709_07675.
* Prunasin <=> Amygdalin. Prunasin + D-Glucose <=> Amygdalin + H2O (R02985, EC 3.2.1.21). Catalysed by beta-glucosidase: FJ709_07685; beta-glucosidase: FJ709_07675.
* (S)-3-Hydroxybutanoyl-CoA <=> Crotonoyl-CoA. (S)-3-Hydroxybutanoyl-CoA <=> Crotonoyl-CoA + H2O (R03026, EC 4.2.1.17). Catalysed by 3-hydroxyacyl-CoA dehydrogenase / enoyl-CoA hydratase / 3-hydroxybutyryl-CoA epimerase: fadJ; 3-hydroxyacyl-CoA dehydrogenase / enoyl-CoA hydratase / 3-hydroxybutyryl-CoA epimerase / enoyl-CoA isomerase: fadB.
* (S)-2-Methylbutanoyl-CoA <=> 2-Methylbut-2-enoyl-CoA. (S)-2-Methylbutanoyl-CoA + Acceptor <=> 2-Methylbut-2-enoyl-CoA + Reduced acceptor (R03172, EC 1.3.8.7). Catalysed by acyl-CoA dehydrogenase: FJ709_08730.
* Links (S)-2-Methylbutanoyl-CoA and CoA. (S)-2-Methylbutanoyl-CoA + Enzyme N6-(dihydrolipoyl)lysine <=> CoA + [Dihydrolipoyllysine-residue (2-methylpropanoyl)transferase] S-(2-methylbutanoyl)dihydrolipoyllysine (R03174, EC 2.3.1.168). Catalysed by 2-oxoisovalerate dehydrogenase E2 component (dihydrolipoyl transacylase): FJ709_10215.
* 5-Phosphoribosylamine <=> 5'-Phosphoribosylglycinamide. ATP + 5-Phosphoribosylamine + Glycine <=> ADP + Orthophosphate + 5'-Phosphoribosylglycinamide (R04144, EC 6.3.4.13). Catalysed by phosphoribosylamine---glycine ligase: purD (FJ709_17320).
* 5'-Phosphoribosylglycinamide <=> 5'-Phosphoribosyl-N-formylglycinamide. 10-Formyltetrahydrofolate + 5'-Phosphoribosylglycinamide <=> Tetrahydrofolate + 5'-Phosphoribosyl-N-formylglycinamide (R04325, EC 2.1.2.2). Catalysed by phosphoribosylglycinamide formyltransferase 1: purN (FJ709_06820).
* 5'-Phosphoribosyl-N-formylglycinamide <=> 2-(Formamido)-N1-(5'-phosphoribosyl)acetamidine. ATP + 5'-Phosphoribosyl-N-formylglycinamide + L-Glutamine + H2O <=> ADP + Orthophosphate + 2-(Formamido)-N1-(5'-phosphoribosyl)acetamidine + L-Glutamate (R04463, EC 6.3.5.3). Catalysed by phosphoribosylformylglycinamidine synthase: purL (FJ709_13330).
* 2-(Formamido)-N1-(5'-phosphoribosyl)acetamidine <=> Aminoimidazole ribotide. ATP + 2-(Formamido)-N1-(5'-phosphoribosyl)acetamidine <=> ADP + Orthophosphate + Aminoimidazole ribotide (R04208, EC 6.3.3.1). Catalysed by phosphoribosylformylglycinamidine cyclo-ligase: purM (FJ709_06825).
* Aminoimidazole ribotide <=> 5-Carboxyamino-1-(5-phospho-D-ribosyl)imidazole. ATP + Aminoimidazole ribotide + HCO3- <=> ADP + Orthophosphate + 5-Carboxyamino-1-(5-phospho-D-ribosyl)imidazole (R07404, EC 6.3.4.18). Catalysed by 5-(carboxyamino)imidazole ribonucleotide synthase: purK (FJ709_13870).
* 5-Carboxyamino-1-(5-phospho-D-ribosyl)imidazole <=> 1-(5-Phospho-D-ribosyl)-5-amino-4-imidazolecarboxylate (R07405, EC 5.4.99.18). Catalysed by 5-(carboxyamino)imidazole ribonucleotide mutase: purE (FJ709_13865).
* 1-(5-Phospho-D-ribosyl)-5-amino-4-imidazolecarboxylate <=> 1-(5'-Phosphoribosyl)-5-amino-4-(N-succinocarboxamide)-imidazole. ATP + 1-(5-Phospho-D-ribosyl)-5-amino-4-imidazolecarboxylate + L-Aspartate <=> ADP + Orthophosphate + 1-(5'-Phosphoribosyl)-5-amino-4-(N-succinocarboxamide)-imidazole (R04591, EC 6.3.2.6). Catalysed by phosphoribosylaminoimidazole-succinocarboxamide synthase: FJ709_01965.
* 1-(5'-Phosphoribosyl)-5-amino-4-(N-succinocarboxamide)-imidazole <=> 1-(5'-Phosphoribosyl)-5-amino-4-imidazolecarboxamide. 1-(5'-Phosphoribosyl)-5-amino-4-(N-succinocarboxamide)-imidazole <=> Fumarate + 1-(5'-Phosphoribosyl)-5-amino-4-imidazolecarboxamide (R04559, EC 4.3.2.2). Catalysed by adenylosuccinate lyase: purB (FJ709_08210).
* 1-(5'-Phosphoribosyl)-5-amino-4-imidazolecarboxamide <=> 1-(5'-Phosphoribosyl)-5-formamido-4-imidazolecarboxamide. 10-Formyltetrahydrofolate + 1-(5'-Phosphoribosyl)-5-amino-4-imidazolecarboxamide <=> Tetrahydrofolate + 1-(5'-Phosphoribosyl)-5-formamido-4-imidazolecarboxamide (R04560, EC 2.1.2.3). Catalysed by phosphoribosylaminoimidazolecarboxamide formyltransferase / IMP cyclohydrolase: purH.
* 5'-Phosphoribosylglycinamide <=> 5'-Phosphoribosyl-N-formylglycinamide. Formate + ATP + 5'-Phosphoribosylglycinamide <=> ADP + Orthophosphate + 5'-Phosphoribosyl-N-formylglycinamide (R06974, EC 6.3.1.21). Catalysed by phosphoribosylglycinamide formyltransferase 2: purT (FJ709_04550).
* (2S,3S)-3-Hydroxy-2-methylbutanoyl-CoA <=> 2-Methylacetoacetyl-CoA. (2S,3S)-3-Hydroxy-2-methylbutanoyl-CoA + NAD+ <=> 2-Methylacetoacetyl-CoA + NADH + H+ (R04203, EC 1.1.1.35). Catalysed by 3-hydroxyacyl-CoA dehydrogenase / enoyl-CoA hydratase / 3-hydroxybutyryl-CoA epimerase: fadJ; 3-hydroxyacyl-CoA dehydrogenase / enoyl-CoA hydratase / 3-hydroxybutyryl-CoA epimerase / enoyl-CoA isomerase: fadB.
* (2S,3S)-3-Hydroxy-2-methylbutanoyl-CoA <=> 2-Methylbut-2-enoyl-CoA. (2S,3S)-3-Hydroxy-2-methylbutanoyl-CoA <=> 2-Methylbut-2-enoyl-CoA + H2O (R04204, EC 4.2.1.17). Catalysed by 3-hydroxyacyl-CoA dehydrogenase / enoyl-CoA hydratase / 3-hydroxybutyryl-CoA epimerase: fadJ; 3-hydroxyacyl-CoA dehydrogenase / enoyl-CoA hydratase / 3-hydroxybutyryl-CoA epimerase / enoyl-CoA isomerase: fadB.
* 2-Octaprenyl-6-methoxy-1,4-benzoquinone <=> 2-Octaprenyl-3-methyl-6-methoxy-1,4-benzoquinone. 2-Octaprenyl-6-methoxy-1,4-benzoquinone + S-Adenosyl-L-methionine <=> 2-Octaprenyl-3-methyl-6-methoxy-1,4-benzoquinone + S-Adenosyl-L-homocysteine (R04990). Catalysed by demethylmenaquinone methyltransferase / 2-methoxy-6-polyprenyl-1,4-benzoquinol methylase: ubiE.
* 2-Octaprenyl-3-methyl-5-hydroxy-6-methoxy-1,4-benzoquinone <=> Ubiquinone-8. 2-Octaprenyl-3-methyl-5-hydroxy-6-methoxy-1,4-benzoquinone + S-Adenosyl-L-methionine <=> Ubiquinone-8 + S-Adenosyl-L-homocysteine (R05614, EC 2.1.1.64). Catalysed by 2-polyprenyl-6-hydroxyphenyl methylase / 3-demethylubiquinone-9 3-methyltransferase: ubiG.
* UDP-glucose <=> D-Glucose 1-phosphate. UTP + D-Glucose 1-phosphate <=> Diphosphate + UDP-glucose (R00289, EC 2.7.7.9). Catalysed by UTP--glucose-1-phosphate uridylyltransferase: galU (FJ709_07040).
* D-Fructose <=> D-Fructose 6-phosphate. ATP + D-Fructose <=> ADP + D-Fructose 6-phosphate (R00760, EC 2.7.1.4). Catalysed by fructokinase: FJ709_07700, FJ709_19160.
* Sucrose <=> D-Fructose. Sucrose + H2O <=> D-Fructose + D-Glucose (R00801, EC 3.2.1.20). Catalysed by alpha-glucosidase: FJ709_10700, FJ709_10780.
* (S)-3-Methyl-2-oxopentanoic acid + Enzyme N6-(lipoyl)lysine <=> [Dihydrolipoyllysine-residue (2-methylpropanoyl)transferase] S-(2-methylbutanoyl)dihydrolipoyllysine + CO2 (R04225, EC 1.2.4.4). Catalysed by 2-oxoisovalerate dehydrogenase E1 component subunit alpha: FJ709_10225; 2-oxoisovalerate dehydrogenase E1 component subunit beta: FJ709_10220.
* Enzyme N6-(dihydrolipoyl)lysine + NAD+ <=> Enzyme N6-(lipoyl)lysine + NADH + H+ (R07618, EC 1.8.1.4). Catalysed by dihydrolipoyl dehydrogenase: lpdA.

Other genes on the map
* glpE (FJ709_18945): thiosulfate sulfurtransferase GlpE [K02439; EC 2.8.1.1]
* plsX (FJ709_11365): phosphate acyltransferase PlsX [K03621; EC 2.3.1.274]

Modules complete in this genome
* Valine/isoleucine biosynthesis, pyruvate => valine / 2-oxobutanoate => isoleucine (M00019)
* Cysteine biosynthesis, serine => cysteine (M00021)
* Shikimate pathway, phosphoenolpyruvate + erythrose-4P => chorismate (M00022)
* Tryptophan biosynthesis, chorismate => tryptophan (M00023)
* Phenylalanine biosynthesis, chorismate => phenylpyruvate => phenylalanine (M00024)
* Riboflavin biosynthesis, plants and bacteria, GTP => riboflavin/FMN/FAD (M00125)
* Histidine biosynthesis, PRPP => histidine (M00026)
* Glyoxylate cycle (M00012)
* Menaquinone biosynthesis, chorismate (+ polyprenyl-PP) => menaquinol (M00116)
* Ubiquinone biosynthesis, prokaryotes, chorismate (+ polyprenyl-PP) => ubiquinol (M00117)
* Threonine biosynthesis, aspartate => homoserine => threonine (M00018)
* Heme biosynthesis, plants and bacteria, glutamate => heme (M00121)
* Leucine biosynthesis, 2-oxoisovalerate => 2-oxoisocaproate (M00432)
* dTDP-L-Rha biosynthesis, Glc-1P => dTDP-L-Rha (M00793)

Related pathways
* Glycolysis / Gluconeogenesis; Citrate cycle (TCA cycle); Pentose phosphate pathway; Ascorbate and aldarate metabolism; Mycolic acid biosynthesis; Ubiquinone and other terpenoid-quinone biosynthesis; Arginine biosynthesis; Purine metabolism; Alanine, aspartate and glutamate metabolism; Glycine, serine and threonine metabolism; Monobactam biosynthesis; Cysteine and methionine metabolism; Valine, leucine and isoleucine degradation; Valine, leucine and isoleucine biosynthesis; Lysine biosynthesis; Carbapenem biosynthesis; Histidine metabolism; Tryptophan metabolism; Phenylalanine, tyrosine and tryptophan biosynthesis; Novobiocin biosynthesis; Cyanoamino acid metabolism; Starch and sucrose metabolism; Streptomycin biosynthesis; Polyketide sugar unit biosynthesis; Acarbose and validamycin biosynthesis; Glycerophospholipid metabolism; alpha-Linolenic acid metabolism; Glyoxylate and dicarboxylate metabolism; Butanoate metabolism; Riboflavin metabolism; Pantothenate and CoA biosynthesis; Porphyrin metabolism; Terpenoid backbone biosynthesis; Biosynthesis of various plant secondary metabolites
